EMBL GEMs Eubacterium dolichum DSM 3991: Murein Recycling
Organism: Eubacterium dolichum DSM 3991
12 reactions and 2 genes.
The model file names no subsystems; reactions are grouped by the subsystem or pathway that their identifiers have in BiGG, VMH, KEGG or MetaCyc, so a group may be only a fragment of its pathway.

1. Murein D,D-endopeptidase (murein3px4p) (periplasm) (MDDEP2pp)
   H2O + Two disacharide linked murein units, tripeptide crosslinked tetrapeptide (A2pm->D-ala) (middle of chain) => Two linked disacharide tetrapeptide and tripeptide murein units (uncrosslinked, middle of chain)  (periplasm)

2. Murein lytic transglycosylase (murein4p3p) (periplasm) (MLTGY2pp)
   Two linked disacharide tetrapeptide and tripeptide murein units (uncrosslinked, middle of chain) => N-Acetyl-D-glucosamine(anhydrous)N-Acetylmuramyl-tripeptide + N-Acetyl-D-glucosamine(anhydrous)N-Acetylmuramyl-tetrapeptide  (periplasm)

3. GlcNAc-anhMurNAc tripeptide transport in via proton symport (periplasm) (AGM3Pt2pp)
   N-Acetyl-D-glucosamine(anhydrous)N-Acetylmuramyl-tripeptide [periplasm] + H+ [periplasm] => N-Acetyl-D-glucosamine(anhydrous)N-Acetylmuramyl-tripeptide [cytosol] + H+ [cytosol]

4. N-Acetyl-D-glucosamine(anhydrous)N-Acetylmuramyl-tripeptide amidase (AGM3PA)
   N-Acetyl-D-glucosamine(anhydrous)N-Acetylmuramyl-tripeptide + H2O => L-alanine-D-glutamate-meso-2,6-diaminoheptanedioate + N-Acetyl-D-glucosamine(anhydrous)N-Acetylmuramic acid  (cytosol)
   Genes: EUBDOL_RS08890 [WP_040463685_1]

5. L-alanyl-gamma-D-glutamyl-meso-diaminopimelate hydrolase (LADGMDH)
   L-alanine-D-glutamate-meso-2,6-diaminoheptanedioate + H2O => Meso-2,6-Diaminoheptanedioate + L-alanine-D-glutamate  (cytosol)

6. L-alanyl-gamma-glutamate epimerase (ALAGLUE), EC 5.1.1.20
   L-alanine-D-glutamate <=> L-alanine-L-glutamate  (cytosol)

7. L-alanyl-gamma-L-glutamate peptidase (LALGP), EC 3.4.13.18
   L-alanine-L-glutamate + H2O => L-Alanine + L-Glutamate  (cytosol)
   Genes: pepD [WP_040463674_1]

8. N-Acetyl-D-glucosamine(anhydrous)N-Acetylmuramyl beta -1,4-N-acetylglucosaminidase (AGMH)
   N-Acetyl-D-glucosamine(anhydrous)N-Acetylmuramic acid + H2O => N-Acetyl-D-glucosamine + 1,6-anhydrous-N-Acetylmuramate  (cytosol)

9. N-acetylglucosamine kinase (ACGAMK), EC 2.7.1.59
   N-Acetyl-D-glucosamine + ATP => N-Acetyl-D-glucosamine 6-phosphate + ADP + H+  (cytosol)

10. 1,6-anhydrous-N-Acetylmuramate kinase (ANHMK)
   1,6-anhydrous-N-Acetylmuramate + ATP + H2O => N-acetylmuramate 6-phosphate + ADP + H+  (cytosol)

11. N-Acetyl-D-glucosamine(anhydrous)N-Acetylmuramyl-tetrapeptide amidase (periplasm) (AGM4PApp)
   N-Acetyl-D-glucosamine(anhydrous)N-Acetylmuramyl-tetrapeptide + H2O => L-alanine-D-glutamate-meso-2,6-diaminoheptanedioate-D-alanine + N-Acetyl-D-glucosamine(anhydrous)N-Acetylmuramic acid  (periplasm)
   Genes: EUBDOL_RS08890 [WP_040463685_1]

12. Murein L,D-endopeptidase (murein5px3p) (periplasm) (MLDEP2pp)
   H2O + Two disacharide linked murein units, pentapeptide corsslinked tripeptide (A2pm->A2pm) (middle of chain) => Two linked disacharide pentapeptide and tripeptide murein units (uncrosslinked, middle of chain)  (periplasm)